RA10 (SystemsBioinformatics/pub-data), a genome-scale metabolic model of Pseudomonas putida KT2440: subsystems with one or two reactions (part 5 of 6)

2-aminoethylphosphonate degradation II
- (2-aminoethyl)phosphonate + pyruvate <=> phosphonoacetaldehyde + L-alanine in the system. 2-aminoethylphosphonate aminotransferase (EC 2.6.1.37), encoded by PP_2209.

L-lyxonate degradation
- 2,5-dioxopentanoate + NAD(P)+ + H2O => 2-oxoglutarate + NADH-P-OR-NOP + 2 H+ in the system. 2-ketoglutarate semialdehyde dehydrogenase;alpha-ketoglutaric semialdehyde dehydrogenase, encoded by PP_2585 or PP_3602.

L-arabinose degradation III
- 2,5-dioxopentanoate + NAD(P)+ + H2O => 2-oxoglutarate + NADH-P-OR-NOP + 2 H+ in the system. 2-ketoglutarate semialdehyde dehydrogenase;alpha-ketoglutaric semialdehyde dehydrogenase, encoded by PP_2585 or PP_3602.

styrene degradation
- NAD+ + phenylacetaldehyde + H2O <=> NADH + phenylacetate + 2 H+ in the system. phenylacetaldehyde dehydrogenase (EC 1.2.1.39), encoded by PP_3463 or PP_5120.

phenylethylamine degradation II
- an oxidized electron carrier + 2-phenylethylamine + H2O => ammonium + A(H2) + phenylacetaldehyde in the system. phenylethylamine dehydrogenase;2-phnylethylamine dehydrogenase, encoded by PP_3459 or PP_3460 or PP_5602.
- NAD+ + phenylacetaldehyde + H2O <=> NADH + phenylacetate + 2 H+ in the system. phenylacetaldehyde dehydrogenase (EC 1.2.1.39), encoded by PP_3463 or PP_5120.

L-phenylalanine degradation IV (mammalian, via side chain)
- NAD+ + phenylacetaldehyde + H2O <=> NADH + phenylacetate + 2 H+ in the system. phenylacetaldehyde dehydrogenase (EC 1.2.1.39), encoded by PP_3463 or PP_5120.
- ATP + coenzyme A + phenylacetate => AMP + phenylacetyl-CoA + diphosphate in the system. phenylacetyl-CoA ligase;phenylacetate-CoA ligase (EC 6.2.1.30), encoded by PP_3279.

phenylethylamine degradation I
- NAD+ + phenylacetaldehyde + H2O <=> NADH + phenylacetate + 2 H+ in the system. phenylacetaldehyde dehydrogenase (EC 1.2.1.39), encoded by PP_3463 or PP_5120.

mycolate biosynthesis
- Malonyl-acyl-carrierprotein- + H+ + a cis,cis-delta17,29-C48:2-[acp] => Acyl carrier protein + CO2 + a cis,cis-delta19,31-3-oxo-C50:2-[acp] in the system. cis,cis-delta17,29-C48:2-[acyl-carrier protein]:malonyl-[acyl-carrier protein] malonyltransferase;beta ketoacyl-acyl carrier protein synthase II, encoded by PP_2432.
- Malonyl-acyl-carrierprotein- + H+ + a cis,cis-delta15,33-C52:2-[acp] => Acyl carrier protein + CO2 + a cis,cis-delta17,35-3-oxo-C54:2-[acp] in the system. beta ketoacyl-acyl carrier protein synthase II;cis,cis-delta15,33-C52:2-[acyl-carrier protein]:malonyl-[acyl-carrier protein] malonyltransferase, encoded by PP_4274.

triclosan resistance
- NAD+ + Saturated-Fatty-Acyl-ACPs <=> NADH + H+ + trans-2,3-Dehydroacyl-[acyl-carrier protein] in the system. enoyl-[acyl-carrier-protein] reductase (NADH), encoded by PP_4635.

salinosporamide A biosynthesis
- 4-chloro-3-hydroxybutyryl-CoA => 4-chloro-crotonyl-CoA + H2O in the system. 4-chloro-3-hydroxybutyryl-CoA dehydratase, encoded by PP_4817. PMID 19590008.

lipoate biosynthesis and incorporation III (Bacillus)
- Octanoylated-domains + 2 Reduced-2Fe-2S-Ferredoxins + 2 S-adenosyl-L-methionine + 2 S-sulfanyl-[sulfur acceptor] => 2 5'-deoxyadenosine + Lipoyl-Protein-N6-lipoyllysine + 2 L-methionine + 2 Oxidized-2Fe-2S-Ferredoxins + 2 Unsulfurated-Sulfur-Acceptors in the system. lipoyl synthase (EC 2.8.1.8), encoded by PP_4800.

lipoate biosynthesis and incorporation II
- Octanoylated-domains + 2 Reduced-2Fe-2S-Ferredoxins + 2 S-adenosyl-L-methionine + 2 S-sulfanyl-[sulfur acceptor] => 2 5'-deoxyadenosine + Lipoyl-Protein-N6-lipoyllysine + 2 L-methionine + 2 Oxidized-2Fe-2S-Ferredoxins + 2 Unsulfurated-Sulfur-Acceptors in the system. lipoyl synthase (EC 2.8.1.8), encoded by PP_4800.

ethylene glycol biosynthesis (engineered)
- glycolaldehyde + NADPH + H+ => ethylene glycol + NADP+ in the system. glycolaldehyde reductase (EC 1.1.1.2), encoded by PP_2492.

trehalose biosynthesis IV
- Maltose <=> alpha,alpha-trehalose in the system. trehalose synthase (EC 5.4.99.16), encoded by PP_2918 or PP_4059.

6-hydroxymethyl-dihydropterin diphosphate biosynthesis V (Pyrococcus)
- 6-(hydroxymethyl)-7,8-dihydropterin + ATP => AMP + (7,8-dihydropterin-6-yl)methyl diphosphate + H+ in the system. 6-hydroxymethyl-7,8-dihydropterin pyrophosphokinase;ATP:2-amino-4-hydroxy-6-hydroxymethyl-7,8-dihydropteridine 6-diphosphotransferase;2-amino-4-hydroxy-6-hydroxymethyldihydropteridine pyrophosphokinase;2-amino-4-hydroxy-6-hydroxymethyldihydropteridine diphosphokinase (EC 2.7.6.3), encoded by PP_4698.

6-hydroxymethyl-dihydropterin diphosphate biosynthesis II (Methanocaldococcus)
- 7,8-dihydroneopterin => 6-(hydroxymethyl)-7,8-dihydropterin + glycolaldehyde in the system. dihydroneopterin aldolase;7,8-dihydroneopterin aldolase (EC 4.1.2.25), encoded by PP_0392.
- 6-(hydroxymethyl)-7,8-dihydropterin + ATP => AMP + (7,8-dihydropterin-6-yl)methyl diphosphate + H+ in the system. 6-hydroxymethyl-7,8-dihydropterin pyrophosphokinase;ATP:2-amino-4-hydroxy-6-hydroxymethyl-7,8-dihydropteridine 6-diphosphotransferase;2-amino-4-hydroxy-6-hydroxymethyldihydropteridine pyrophosphokinase;2-amino-4-hydroxy-6-hydroxymethyldihydropteridine diphosphokinase (EC 2.7.6.3), encoded by PP_4698.

acetoin degradation
- ACTN + coenzyme A + NAD+ => acetaldehyde + acetyl-CoA + NADH + H+ in the system. acetoin dehydrogenase (EC 2.3.1.190), encoded by PP_0555.

sulfate reduction V (dissimilatory, to thiosulfate)
- ATP + H+ + sulfate <=> adenosine 5'-phosphosulfate + diphosphate in the system. sulfate adenylyltransferase;ATP sulfurylase (EC 2.7.7.4), encoded by PP_1303 or PP_1304.

sulfate reduction IV (dissimilatory, to hydrogen sufide))
- ATP + H+ + sulfate <=> adenosine 5'-phosphosulfate + diphosphate in the system. sulfate adenylyltransferase;ATP sulfurylase (EC 2.7.7.4), encoded by PP_1303 or PP_1304.

sulfate reduction III (assimilatory)
- ATP + H+ + sulfate <=> adenosine 5'-phosphosulfate + diphosphate in the system. sulfate adenylyltransferase;ATP sulfurylase (EC 2.7.7.4), encoded by PP_1303 or PP_1304.

sulfate activation for sulfonation
- ATP + H+ + sulfate <=> adenosine 5'-phosphosulfate + diphosphate in the system. sulfate adenylyltransferase;ATP sulfurylase (EC 2.7.7.4), encoded by PP_1303 or PP_1304.

sulfite oxidation III
- ATP + H+ + sulfate <=> adenosine 5'-phosphosulfate + diphosphate in the system. sulfate adenylyltransferase;ATP sulfurylase (EC 2.7.7.4), encoded by PP_1303 or PP_1304.

8-amino-7-oxononanoate biosynthesis II
- L-alanine + H+ + 7-Hydroxy-7-oxoheptanoyl-[acyl-carrier protein] => 8-amino-7-oxononanoate + Acyl carrier protein + CO2 in the system. 8-amino-7-oxononanoate synthase (EC 2.3.1.47), encoded by PP_0363.

flavonoid biosynthesis
- ATP + coenzyme A + 4-coumarate => AMP + 4-coumaroyl-CoA + diphosphate in the system. 4-coumarate coenzyme A ligase;4-coumarate:CoA ligase;4-coumaroyl-CoA synthetase;4-coumarate-CoA ligase;4-coumarate--CoA ligase (EC 6.2.1.12), encoded by PP_2795 or PP_3356 or PP_3553.

6-gingerol analog biosynthesis (engineered)
- ATP + coenzyme A + 4-coumarate => AMP + 4-coumaroyl-CoA + diphosphate in the system. 4-coumarate coenzyme A ligase;4-coumarate:CoA ligase;4-coumaroyl-CoA synthetase;4-coumarate-CoA ligase;4-coumarate--CoA ligase (EC 6.2.1.12), encoded by PP_2795 or PP_3356 or PP_3553.

phenylpropanoid biosynthesis
- ATP + coenzyme A + 4-coumarate => AMP + 4-coumaroyl-CoA + diphosphate in the system. 4-coumarate coenzyme A ligase;4-coumarate:CoA ligase;4-coumaroyl-CoA synthetase;4-coumarate-CoA ligase;4-coumarate--CoA ligase (EC 6.2.1.12), encoded by PP_2795 or PP_3356 or PP_3553.

coumarins biosynthesis (engineered)
- ATP + coenzyme A + 4-coumarate => AMP + 4-coumaroyl-CoA + diphosphate in the system. 4-coumarate coenzyme A ligase;4-coumarate:CoA ligase;4-coumaroyl-CoA synthetase;4-coumarate-CoA ligase;4-coumarate--CoA ligase (EC 6.2.1.12), encoded by PP_2795 or PP_3356 or PP_3553.

naringenin biosynthesis (engineered)
- ATP + coenzyme A + 4-coumarate => AMP + 4-coumaroyl-CoA + diphosphate in the system. 4-coumarate coenzyme A ligase;4-coumarate:CoA ligase;4-coumaroyl-CoA synthetase;4-coumarate-CoA ligase;4-coumarate--CoA ligase (EC 6.2.1.12), encoded by PP_2795 or PP_3356 or PP_3553.

4-coumarate degradation (anaerobic)
- ATP + coenzyme A + 4-coumarate => AMP + 4-coumaroyl-CoA + diphosphate in the system. 4-coumarate coenzyme A ligase;4-coumarate:CoA ligase;4-coumaroyl-CoA synthetase;4-coumarate-CoA ligase;4-coumarate--CoA ligase (EC 6.2.1.12), encoded by PP_2795 or PP_3356 or PP_3553.
- 4-hydroxybenzoyl-CoA + 2 H+ + Reduced-2-4Fe-4S-Ferredoxins => benzoyl-CoA + Oxidized-2-4Fe-4S-Ferredoxins + H2O in the system. 4-hydroxybenzoyl-CoA reductase (EC 1.3.7.9), encoded by PP_4278.

umbelliferone biosynthesis
- ATP + coenzyme A + 4-coumarate => AMP + 4-coumaroyl-CoA + diphosphate in the system. 4-coumarate coenzyme A ligase;4-coumarate:CoA ligase;4-coumaroyl-CoA synthetase;4-coumarate-CoA ligase;4-coumarate--CoA ligase (EC 6.2.1.12), encoded by PP_2795 or PP_3356 or PP_3553.

4-hydroxybenzoate biosynthesis V
- ATP + coenzyme A + 4-coumarate => AMP + 4-coumaroyl-CoA + diphosphate in the system. 4-coumarate coenzyme A ligase;4-coumarate:CoA ligase;4-coumaroyl-CoA synthetase;4-coumarate-CoA ligase;4-coumarate--CoA ligase (EC 6.2.1.12), encoded by PP_2795 or PP_3356 or PP_3553.

phaselate biosynthesis
- ATP + coenzyme A + 4-coumarate => AMP + 4-coumaroyl-CoA + diphosphate in the system. 4-coumarate coenzyme A ligase;4-coumarate:CoA ligase;4-coumaroyl-CoA synthetase;4-coumarate-CoA ligase;4-coumarate--CoA ligase (EC 6.2.1.12), encoded by PP_2795 or PP_3356 or PP_3553.

xanthohumol biosynthesis
- ATP + coenzyme A + 4-coumarate => AMP + 4-coumaroyl-CoA + diphosphate in the system. 4-coumarate coenzyme A ligase;4-coumarate:CoA ligase;4-coumaroyl-CoA synthetase;4-coumarate-CoA ligase;4-coumarate--CoA ligase (EC 6.2.1.12), encoded by PP_2795 or PP_3356 or PP_3553.

uracil degradation I (reductive)
- 5,6-dihydrouracil + H2O <=> 3-ureidopropanoate + H+ in the system. dihydropyrimidase;5,6-dihydrouracil dihydropyrimidinase;dihydrouracil hydrolase;dihydrouracil amidohydrolase (EC 3.5.2.2), encoded by PP_4036.
- 5,6-dihydrouracil + NADP+ <=> NADPH + H+ + uracil in the system. dihydrouracil dehydrogenase;dihydropyrimidine dehydrogenase;dihydropyrimidine dehydrogenase (NADP+) (EC 1.3.1.2), encoded by PP_4038.

4-aminobutanoate degradation V
- crotonyl-CoA + ETF-Reduced => butanoyl-CoA + ETF-Oxidized + H+ in the system. butyryl-CoA dehydrogenase;butanoyl-CoA dehydrogenase (EC 1.3.8.1), encoded by PP_3725. PMID 13130521, 13319294, 13130522, 7601336.
- 2-oxoglutarate + 4-aminobutanoate <=> L-glutamate + succinate semialdehyde in the system. 4-aminobutyrate aminotransferase;gamma-aminobutyrate transaminase;4-aminobutyrate transaminase (EC 2.6.1.19), encoded by PP_0214 or PP_4108.

succinate fermentation to butanoate
- crotonyl-CoA + ETF-Reduced => butanoyl-CoA + ETF-Oxidized + H+ in the system. butyryl-CoA dehydrogenase;butanoyl-CoA dehydrogenase (EC 1.3.8.1), encoded by PP_3725. PMID 13130521, 13319294, 13130522, 7601336.
- acetate + succinyl-CoA <=> acetyl-CoA + succinate in the system. succinyl-CoA:acetate CoA-transferase;acetyl:succinate CoA-transferase;succinyl-CoA:CoA transferase (EC 2.8.3.18), encoded by PP_0154.

DIBOA-glucoside biosynthesis
- (1S,2R)-1-C-(indol-3-yl)glycerol 3-phosphate <=> D-glyceraldehyde 3-phosphate + indole in the system. ;indole-3-glycerol phosphate lyase;indoleglycerol phosphate aldolase;Indole-3-glycerol phosphate lyase (EC 4.1.2.8), encoded by PP_0082.

L-lysine degradation V
- D-lysine + oxygen + H2O => 6-amino-2-oxohexanoate + ammonium + hydrogen peroxide in the system. D-lysine oxidase (EC 1.4.3.3), encoded by PP_3596.

aliphatic glucosinolate biosynthesis, side chain elongation cycle
- Amino-Acids-20 + 6-(methylthio)-2-oxohexanoate <=> 2-Oxo-carboxylates + L-dihomomethionine in the system. 2-oxo-6-methylthiohexanoate aminotransferase, encoded by PP_3511.

sulfoquinovose degradation I
- 6-sulfo-D-quinovose => 6-deoxy-6-sulfo-D-fructose in the system. sulfoquinovose isomerase (EC 5.3.1.31), encoded by PP_1014. PMID 24463506.

spermidine biosynthesis III
- L-arginine + H+ <=> agmatine + CO2 in the system. arginine decarboxylase, degradative;arginine decarboxylase, biosynthetic;pyruvoyl-dependent arginine decarboxylase (EC 4.1.1.19), encoded by PP_0567 or PP_4140.

putrescine biosynthesis I
- L-arginine + H+ <=> agmatine + CO2 in the system. arginine decarboxylase, degradative;arginine decarboxylase, biosynthetic;pyruvoyl-dependent arginine decarboxylase (EC 4.1.1.19), encoded by PP_0567 or PP_4140.
- agmatine + H2O => putrescine + urea in the system. agmatinase (EC 3.5.3.11), encoded by PP_2196.

putrescine biosynthesis IV
- L-arginine + H+ <=> agmatine + CO2 in the system. arginine decarboxylase, degradative;arginine decarboxylase, biosynthetic;pyruvoyl-dependent arginine decarboxylase (EC 4.1.1.19), encoded by PP_0567 or PP_4140.
- agmatine + H2O => putrescine + urea in the system. agmatinase (EC 3.5.3.11), encoded by PP_2196.

arginine dependent acid resistance
- L-arginine + H+ <=> agmatine + CO2 in the system. arginine decarboxylase, degradative;arginine decarboxylase, biosynthetic;pyruvoyl-dependent arginine decarboxylase (EC 4.1.1.19), encoded by PP_0567 or PP_4140.

L-arginine degradation III (arginine decarboxylase/agmatinase pathway)
- L-arginine + H+ <=> agmatine + CO2 in the system. arginine decarboxylase, degradative;arginine decarboxylase, biosynthetic;pyruvoyl-dependent arginine decarboxylase (EC 4.1.1.19), encoded by PP_0567 or PP_4140.
- agmatine + H2O => putrescine + urea in the system. agmatinase (EC 3.5.3.11), encoded by PP_2196.

phenol degradation II (anaerobic)
- 4-hydroxybenzoyl-CoA + 2 H+ + Reduced-2-4Fe-4S-Ferredoxins => benzoyl-CoA + Oxidized-2-4Fe-4S-Ferredoxins + H2O in the system. 4-hydroxybenzoyl-CoA reductase (EC 1.3.7.9), encoded by PP_4278.

3-amino-5-hydroxybenzoate biosynthesis
- 1-deoxy-1-imino-D-erythrose 4-phosphate + phosphoenolpyruvate + H2O => 3,4-dideoxy-4-amino-D-arabino-heptulosonate 7-phosphate + phosphate in the system. 3,4-dideosy-4-amino-D-arabino-heptulosonate 7-phosphate synthase, encoded by PP_1866.

[2Fe-2S] iron-sulfur cluster biosynthesis
- L-cysteine + -Cys- => L-alanine + 3-disulfanylalanine residue in the system. cysteine desulfurase;L-cysteine desulfurase (EC 2.8.1.7), encoded by PP_0842 or PP_2435 or PP_4350.

D-arabinose degradation III
- 2,5-dioxopentanoate + NADP+ + H2O => 2-oxoglutarate + NADPH + 2 H+ in the system. alpha-ketoglutarate semialdehyde dehydrogenase;2,5-dioxopentanoate dehydrogenase;alpha-ketoglutaric semialdehyde dehydrogenase (EC 1.2.1.26), encoded by PP_1256 or PP_2694.

xylose degradation III
- 2,5-dioxopentanoate + NADP+ + H2O => 2-oxoglutarate + NADPH + 2 H+ in the system. alpha-ketoglutarate semialdehyde dehydrogenase;2,5-dioxopentanoate dehydrogenase;alpha-ketoglutaric semialdehyde dehydrogenase (EC 1.2.1.26), encoded by PP_1256 or PP_2694.

heme a biosynthesis
- (2E,6E)-farnesyl diphosphate + ferroheme b + H2O => ferroheme o + diphosphate in the system. heme o synthase;heme O synthase, encoded by PP_0110 or PP_0816.

3,3'-dithiodipropanoate degradation
- 3-mercaptopropanoate + oxygen => 3-sulfinopropionate + H+ in the system. 3-mercaptopropionate dioxygenase, encoded by PP_3216. PMID 23354747.

3,3'-thiodipropanoate degradation
- 3-mercaptopropanoate + oxygen => 3-sulfinopropionate + H+ in the system. 3-mercaptopropionate dioxygenase, encoded by PP_3216. PMID 23354747.
- ACYL-COA + 3-sulfinopropionate => 3-sulfinopropanoyl-CoA + Carboxylates in the system. acyl-CoA:3-sulfinopropionate CoA-transferase, encoded by PP_0159. PMID 23354747.

glycolate and glyoxylate degradation III
- an oxidized electron carrier + glycolate => A(H2) + glyoxylate in the system. glycolate dehydrogenase;glycolate oxidase (EC 1.1.99.14), encoded by PP_3745 or PP_3746 or PP_3747.

4-hydroxy-2(1H)-quinolone biosynthesis
- chorismate + L-glutamine <=> anthranilate + L-glutamate + H+ + pyruvate in the system. anthranilate synthase (EC 4.1.3.27), encoded by PP_0417 or PP_0420 or PP_0421.

2-heptyl-3-hydroxy-4(1H)-quinolone biosynthesis
- chorismate + L-glutamine <=> anthranilate + L-glutamate + H+ + pyruvate in the system. anthranilate synthase (EC 4.1.3.27), encoded by PP_0417 or PP_0420 or PP_0421.

acridone alkaloid biosynthesis
- chorismate + L-glutamine <=> anthranilate + L-glutamate + H+ + pyruvate in the system. anthranilate synthase (EC 4.1.3.27), encoded by PP_0417 or PP_0420 or PP_0421.

gondoate biosynthesis (anaerobic)
- Malonyl-acyl-carrierprotein- + O-(S-(9Z)-octadecenoylpantetheine-4'-phosphoryl)-L-serine residue + H+ => 11Z-3-oxo-icos-11-enoyl-ACPs + Acyl carrier protein + CO2 in the system. (11Z)-3-oxo-icos-11-enoyl-[acp] synthase (EC 2.3.1.179, 2.3.1.41), encoded by PP_2780. PMID 11566998.

nopaline degradation
- an oxidized electron carrier + D-nopaline + H2O => 2-oxoglutarate + L-arginine + A(H2) in the system. nopaline oxidase, encoded by PP_4456.

4-hydroxyacetophenone degradation
- (2Z,4E)-4-hydroxy-6-oxohexa-2,4-dienoate + NAD+ + H2O => 2-maleylacetate + NADH + 2 H+ in the system. 4-hydroxymuconic-semialdehyde dehydrogenase (EC 1.2.1.61), encoded by PP_3646.

stachyose degradation
- alpha-D-glucopyranose 1-phosphate + H+ + UTP <=> UDP-alpha-D-glucose + diphosphate in the system. UDP-glucose pyrophosphorylase;UTP-glucose-1-phosphate uridylyltransferase;UTP:glucose-1-phosphate uridylyltransferase;UDP-galactose/glucose pyrophosphorylase;UDP-D-glucose pyrophosphorylase;UTP--glucose-1-phosphate uridylyltransferase;UTPmdashglucose-1-phosphate uridylyltransferase (EC 2.7.7.64, 2.7.7.9), encoded by PP_3821. PMID 16829585.

GDP-D-perosamine biosynthesis
- GDP-alpha-D-mannose => GDP-4-dehydro-alpha-D-rhamnose + H2O in the system. GDP-D-mannose dehydratase;GDP-D-mannose 4,6-dehydratase;GDP-mannose 4,6-dehydratase;GDP-alpha-D-mannose 4,6-dehydratase (EC 4.2.1.47), encoded by PP_1799.

GDP-mycosamine biosynthesis
- GDP-alpha-D-mannose => GDP-4-dehydro-alpha-D-rhamnose + H2O in the system. GDP-D-mannose dehydratase;GDP-D-mannose 4,6-dehydratase;GDP-mannose 4,6-dehydratase;GDP-alpha-D-mannose 4,6-dehydratase (EC 4.2.1.47), encoded by PP_1799.

GDP-L-colitose biosynthesis
- GDP-alpha-D-mannose => GDP-4-dehydro-alpha-D-rhamnose + H2O in the system. GDP-D-mannose dehydratase;GDP-D-mannose 4,6-dehydratase;GDP-mannose 4,6-dehydratase;GDP-alpha-D-mannose 4,6-dehydratase (EC 4.2.1.47), encoded by PP_1799.

GDP-D-rhamnose biosynthesis
- GDP-alpha-D-mannose => GDP-4-dehydro-alpha-D-rhamnose + H2O in the system. GDP-D-mannose dehydratase;GDP-D-mannose 4,6-dehydratase;GDP-mannose 4,6-dehydratase;GDP-alpha-D-mannose 4,6-dehydratase (EC 4.2.1.47), encoded by PP_1799.

GDP-6-deoxy-D-talose biosynthesis
- GDP-alpha-D-mannose => GDP-4-dehydro-alpha-D-rhamnose + H2O in the system. GDP-D-mannose dehydratase;GDP-D-mannose 4,6-dehydratase;GDP-mannose 4,6-dehydratase;GDP-alpha-D-mannose 4,6-dehydratase (EC 4.2.1.47), encoded by PP_1799.

GDP-L-fucose biosynthesis I (from GDP-D-mannose)
- GDP-alpha-D-mannose => GDP-4-dehydro-alpha-D-rhamnose + H2O in the system. GDP-D-mannose dehydratase;GDP-D-mannose 4,6-dehydratase;GDP-mannose 4,6-dehydratase;GDP-alpha-D-mannose 4,6-dehydratase (EC 4.2.1.47), encoded by PP_1799.

formaldehyde oxidation II (glutathione-dependent)
- NAD(P)+ + S-(hydroxymethyl)glutathione => S-formylglutathione + NADH-P-OR-NOP + H+ in the system. S-hydroxymethyl-glutathione dehydrogenase;NAD- and glutathione-dependent formaldehyde dehydrogenase;hydroxymethylglutathione dehydrogenase (EC 1.1.1.284), encoded by PP_1616.
- S-formylglutathione + H2O => formate + glutathione + H+ in the system. S-formylglutathione hydrolase (EC 3.1.2.12), encoded by PP_1617.

thioredoxin pathway
- NADPH + Ox-Thioredoxin + H+ => NADP+ + Red-Thioredoxin in the system. thioredoxin reductase (EC 1.8.1.9), encoded by PP_0786.

methanol oxidation to carbon dioxide
- methanol + NAD+ => formaldehyde + NADH + H+ in the system. methanol dehydrogenase (EC 1.1.1.244), encoded by PP_2682 or PP_2803.
- an oxidized electron carrier + formate + H+ => CO2 + A(H2) in the system. formate dehydrogenase (EC 1.1.99.33), encoded by PP_0256 or PP_4596.

methanol oxidation to formaldehyde II
- methanol + NAD+ => formaldehyde + NADH + H+ in the system. methanol dehydrogenase (EC 1.1.1.244), encoded by PP_2682 or PP_2803.

glycerol degradation I
- ATP + glycerol <=> ADP + sn-glycerol 3-phosphate + H+ in the system. glycerol kinase (EC 2.7.1.30), encoded by PP_1075.

UTP and CTP dephosphorylation I
- ATP + L-glutamine + UTP + H2O => ADP + CTP + L-glutamate + 2 H+ + phosphate in the system. CTP synthase;CTP synthetase (EC 6.3.4.2), encoded by PP_1610.

UTP and CTP dephosphorylation II
- ATP + L-glutamine + UTP + H2O => ADP + CTP + L-glutamate + 2 H+ + phosphate in the system. CTP synthase;CTP synthetase (EC 6.3.4.2), encoded by PP_1610.

biotin biosynthesis from 8-amino-7-oxononanoate I
- ATP + CO2 + 7,8-diaminopelargonate => ADP + dethiobiotin + 3 H+ + phosphate in the system. dethiobiotin synthetase (EC 6.3.3.3), encoded by PP_0366.
- dethiobiotin + 2 Reduced-2Fe-2S-Ferredoxins + 2 S-adenosyl-L-methionine + S-sulfanyl-[sulfur acceptor] => biotin + 2 5'-deoxyadenosine + 2 L-methionine + 2 Oxidized-2Fe-2S-Ferredoxins + Unsulfurated-Sulfur-Acceptors in the system. biotin synthase (EC 2.8.1.6), encoded by PP_0362.

CMP-legionaminate biosynthesis I
- beta-D-fructofuranose 6-phosphate + L-glutamine <=> D-Glucosamine phosphate + L-glutamate in the system. L-glutaminemdashD-fructose-6-phosphate aminotransferase;glutamine:fructose-6-phosphate amidotransferase;D-glucosamine-6-phosphate synthase;glucosamine:fructose-6-phosphate aminotransferase;glucosamine-fructose-6-phosphate aminotransferase (EC 2.6.1.16), encoded by PP_5409.
- D-Glucosamine phosphate <=> D-glucosamine 1-phosphate in the system. phosphoglucosamine mutase (EC 5.4.2.10), encoded by PP_4716.

carbon tetrachloride degradation II
- formate + NADP+ <=> CO2 + NADPH in the system. NADP-dependent formate dehydrogenase (EC 1.2.1.43), encoded by PP_2185.

pyrimidine ribonucleosides salvage II
- uridine + H2O => D-Ribose + uracil in the system. uridine nucleosidase;uridine ribohydrolase (EC 3.2.2.3), encoded by PP_2460.

chitin derivatives degradation
- ATP + GLUM => ADP + D-Glucosamine phosphate + H+ in the system. glucosamine kinase (EC 2.7.1.8), encoded by PP_1011.

teichuronic acid biosynthesis (B. subtilis 168)
- UDP-alpha-D-glucose + 2 NAD+ + H2O => 2 NADH + 3 H+ + UDP-alpha-D-glucuronate in the system. UDP-glucose 6-dehydrogenase;UDP-glucose dehydrogenase (EC 1.1.1.22), encoded by PP_2926.

UDP-alpha-D-glucuronate biosynthesis (from UDP-glucose)
- UDP-alpha-D-glucose + 2 NAD+ + H2O => 2 NADH + 3 H+ + UDP-alpha-D-glucuronate in the system. UDP-glucose 6-dehydrogenase;UDP-glucose dehydrogenase (EC 1.1.1.22), encoded by PP_2926.

3,6-anhydro-alpha-L-galactopyranose degradation
- 2-dehydro-3-deoxy-D-gluconate + NAD+ <=> 3-deoxy-D-glycero-2,5-hexodiulosonate + NADH + H+ in the system. 2-dehydro-3-deoxy-D-gluconate 5-dehydrogenase;2,5-didehydro-3-deoxy-L-galactonate 5-reductase;2-keto-3-deoxy-D-gluconate dehydrogenase (EC 1.1.1.127), encoded by PP_2794.
- 2-dehydro-3-deoxy-D-gluconate 6-phosphate => D-glyceraldehyde 3-phosphate + pyruvate in the system. 2-dehydro-3-deoxy-phosphogluconate aldolase;2-dehydro-3-deoxy-D-gluconate-6-phosphate D-glyceraldehyde-3-phosphate-lyase (pyruvate-forming);2-dehydro-3-deoxy-D-gluconate-6-phosphate aldolase;2-keto-3-deoxygluconate 6-phosphate aldolase (EC 4.1.2.55, 4.1.2.14), encoded by PP_1024.

4-deoxy-L-threo-hex-4-enopyranuronate degradation
- 2-dehydro-3-deoxy-D-gluconate + NAD+ <=> 3-deoxy-D-glycero-2,5-hexodiulosonate + NADH + H+ in the system. 2-dehydro-3-deoxy-D-gluconate 5-dehydrogenase;2,5-didehydro-3-deoxy-L-galactonate 5-reductase;2-keto-3-deoxy-D-gluconate dehydrogenase (EC 1.1.1.127), encoded by PP_2794.
- 2-dehydro-3-deoxy-D-gluconate 6-phosphate => D-glyceraldehyde 3-phosphate + pyruvate in the system. 2-dehydro-3-deoxy-phosphogluconate aldolase;2-dehydro-3-deoxy-D-gluconate-6-phosphate D-glyceraldehyde-3-phosphate-lyase (pyruvate-forming);2-dehydro-3-deoxy-D-gluconate-6-phosphate aldolase;2-keto-3-deoxygluconate 6-phosphate aldolase (EC 4.1.2.55, 4.1.2.14), encoded by PP_1024.

sulfoacetaldehyde degradation III
- NADPH + H+ + sulfoacetaldehyde => isethionate + NADP+ in the system. sulfoacetaldehyde reductase (EC 1.1.1.313), encoded by PP_4862.

heme degradation II
- 3 oxygen + ferroheme b + 8 H+ + 6 Reduced-ferredoxins => biliverdin-IX-alpha + carbon monoxide + Fe2+ + 6 Oxidized-ferredoxins + 3 H2O in the system. heme oxygenase (EC 1.14.15.20), encoded by PP_2582.

phycoerythrobilin biosynthesis I
- 3 oxygen + ferroheme b + 8 H+ + 6 Reduced-ferredoxins => biliverdin-IX-alpha + carbon monoxide + Fe2+ + 6 Oxidized-ferredoxins + 3 H2O in the system. heme oxygenase (EC 1.14.15.20), encoded by PP_2582.

phycourobilin biosynthesis
- 3 oxygen + ferroheme b + 8 H+ + 6 Reduced-ferredoxins => biliverdin-IX-alpha + carbon monoxide + Fe2+ + 6 Oxidized-ferredoxins + 3 H2O in the system. heme oxygenase (EC 1.14.15.20), encoded by PP_2582.

phycoerythrobilin biosynthesis II
- 3 oxygen + ferroheme b + 8 H+ + 6 Reduced-ferredoxins => biliverdin-IX-alpha + carbon monoxide + Fe2+ + 6 Oxidized-ferredoxins + 3 H2O in the system. heme oxygenase (EC 1.14.15.20), encoded by PP_2582.

phycocyanobilin biosynthesis
- 3 oxygen + ferroheme b + 8 H+ + 6 Reduced-ferredoxins => biliverdin-IX-alpha + carbon monoxide + Fe2+ + 6 Oxidized-ferredoxins + 3 H2O in the system. heme oxygenase (EC 1.14.15.20), encoded by PP_2582.

phycoviolobilin biosynthesis
- 3 oxygen + ferroheme b + 8 H+ + 6 Reduced-ferredoxins => biliverdin-IX-alpha + carbon monoxide + Fe2+ + 6 Oxidized-ferredoxins + 3 H2O in the system. heme oxygenase (EC 1.14.15.20), encoded by PP_2582.

phytochromobilin biosynthesis
- 3 oxygen + ferroheme b + 8 H+ + 6 Reduced-ferredoxins => biliverdin-IX-alpha + carbon monoxide + Fe2+ + 6 Oxidized-ferredoxins + 3 H2O in the system. heme oxygenase (EC 1.14.15.20), encoded by PP_2582.

nicotine degradation I (pyridine pathway)
- 2-oxoglutarate + 4-aminobutanoate <=> L-glutamate + succinate semialdehyde in the system. 4-aminobutyrate aminotransferase;gamma-aminobutyrate transaminase;4-aminobutyrate transaminase (EC 2.6.1.19), encoded by PP_0214 or PP_4108.
- NADP+ + succinate semialdehyde + H2O => NADPH + 2 H+ + succinate in the system. succinate semialdehyde dehydrogenase;succinate-semialdehyde dehydrogenase (NADP+);NADP+-dependent succinate-semialdehyde dehydrogenase (EC 1.2.1.79), encoded by PP_2488 or PP_4422.

4-aminobutanoate degradation II
- 2-oxoglutarate + 4-aminobutanoate <=> L-glutamate + succinate semialdehyde in the system. 4-aminobutyrate aminotransferase;gamma-aminobutyrate transaminase;4-aminobutyrate transaminase (EC 2.6.1.19), encoded by PP_0214 or PP_4108.
- NADP+ + succinate semialdehyde + H2O => NADPH + 2 H+ + succinate in the system. succinate semialdehyde dehydrogenase;succinate-semialdehyde dehydrogenase (NADP+);NADP+-dependent succinate-semialdehyde dehydrogenase (EC 1.2.1.79), encoded by PP_2488 or PP_4422.

6-methylpretetramide biosynthesis
- 6-[2-(6-carbamoyl-3,5-dioxohexanoyl)-3-hydroxyphenyl]-3,5-dioxohexanoyl-[OxyC acyl-carrier protein] => OxyC-tricyclic + 2 H2O in the system. tetracycline nonaketamide B/C rings cyclase/dehydratase, encoded by PP_3207.

cardiolipin biosynthesis II
- CDP-DAG + sn-glycerol 3-phosphate => CMP + 1-(3-sn-phosphatidyl)-sn-glycerol 3-phosphate + H+ in the system. phosphatidylglycerophosphate synthase;phosphatidylglycerolphosphate synthase;CDP-diacylglycerol--glycerol-3-phosphate 3-phosphatidyltransferase;CDP-diacylglycerol glycerol-3-phosphate 3-phosphatidyltransferase (EC 2.7.8.5), encoded by PP_4097.
- 1-(3-sn-phosphatidyl)-sn-glycerol 3-phosphate + H2O => L-1-PHOSPHATIDYL-GLYCEROL + phosphate in the system. phosphatidylglycerolphosphate phosphatase;phosphatidylglycerophosphatase (EC 3.1.3.27), encoded by PP_0520.

cardiolipin biosynthesis III
- CDP-DAG + sn-glycerol 3-phosphate => CMP + 1-(3-sn-phosphatidyl)-sn-glycerol 3-phosphate + H+ in the system. phosphatidylglycerophosphate synthase;phosphatidylglycerolphosphate synthase;CDP-diacylglycerol--glycerol-3-phosphate 3-phosphatidyltransferase;CDP-diacylglycerol glycerol-3-phosphate 3-phosphatidyltransferase (EC 2.7.8.5), encoded by PP_4097.
- 1-(3-sn-phosphatidyl)-sn-glycerol 3-phosphate + H2O => L-1-PHOSPHATIDYL-GLYCEROL + phosphate in the system. phosphatidylglycerolphosphate phosphatase;phosphatidylglycerophosphatase (EC 3.1.3.27), encoded by PP_0520.

phosphatidylglycerol biosynthesis I (plastidic)
- CDP-DAG + sn-glycerol 3-phosphate => CMP + 1-(3-sn-phosphatidyl)-sn-glycerol 3-phosphate + H+ in the system. phosphatidylglycerophosphate synthase;phosphatidylglycerolphosphate synthase;CDP-diacylglycerol--glycerol-3-phosphate 3-phosphatidyltransferase;CDP-diacylglycerol glycerol-3-phosphate 3-phosphatidyltransferase (EC 2.7.8.5), encoded by PP_4097.
- 1-(3-sn-phosphatidyl)-sn-glycerol 3-phosphate + H2O => L-1-PHOSPHATIDYL-GLYCEROL + phosphate in the system. phosphatidylglycerolphosphate phosphatase;phosphatidylglycerophosphatase (EC 3.1.3.27), encoded by PP_0520.

phosphatidylglycerol biosynthesis II (non-plastidic)
- CDP-DAG + sn-glycerol 3-phosphate => CMP + 1-(3-sn-phosphatidyl)-sn-glycerol 3-phosphate + H+ in the system. phosphatidylglycerophosphate synthase;phosphatidylglycerolphosphate synthase;CDP-diacylglycerol--glycerol-3-phosphate 3-phosphatidyltransferase;CDP-diacylglycerol glycerol-3-phosphate 3-phosphatidyltransferase (EC 2.7.8.5), encoded by PP_4097.
- 1-(3-sn-phosphatidyl)-sn-glycerol 3-phosphate + H2O => L-1-PHOSPHATIDYL-GLYCEROL + phosphate in the system. phosphatidylglycerolphosphate phosphatase;phosphatidylglycerophosphatase (EC 3.1.3.27), encoded by PP_0520.

phosalacine biosynthesis
- acetyl-CoA + demethyl-L-phosphinothricin => coenzyme A + N-acetyldemethyl-L-phosphinothricin + H+ in the system. demethyl-phosphinothricin N-acetyltransferase (EC 2.3.1.183), encoded by PP_1924. PMID 19516340.

phosphinothricin tripeptide biosynthesis
- acetyl-CoA + demethyl-L-phosphinothricin => coenzyme A + N-acetyldemethyl-L-phosphinothricin + H+ in the system. demethyl-phosphinothricin N-acetyltransferase (EC 2.3.1.183), encoded by PP_1924. PMID 19516340.

choline-O-sulfate degradation
- choline sulfate + H2O => choline + H+ + sulfate in the system. choline sulfatase (EC 3.1.6.6), encoded by PP_0077.

pyrimidine deoxyribonucleotides dephosphorylation
- dUTP + H2O => dUMP + diphosphate + H+ in the system. deoxyuridine 5'-triphosphate nucleotidohydrolase;dUTPase;dUTP pyrophosphohydrolase;deoxyuridine triphosphatase;dUTP diphosphatase (EC 3.6.1.23, 3.6.1.9), encoded by PP_5286.

penicillin G and penicillin V biosynthesis
- ATP + coenzyme A + phenylacetate => AMP + phenylacetyl-CoA + diphosphate in the system. phenylacetyl-CoA ligase;phenylacetate-CoA ligase (EC 6.2.1.30), encoded by PP_3279.

phenylacetate degradation II (anaerobic)
- ATP + coenzyme A + phenylacetate => AMP + phenylacetyl-CoA + diphosphate in the system. phenylacetyl-CoA ligase;phenylacetate-CoA ligase (EC 6.2.1.30), encoded by PP_3279.

4-nitrobenzoate degradation
- 4-nitrobenzoate + 2 NADH-P-OR-NOP + 2 H+ => 4-hydroxylaminobenzoate + 2 NAD(P)+ + H2O in the system. 4-nitrobenzoate reductase, encoded by PP_3657.

L-threonine degradation V
- L-threonine => 2-oxobutanoate + ammonium in the system. L-threonine deaminase (EC 4.3.1.19), encoded by PP_2930.
- 2-oxobutanoate + coenzyme A + NAD+ => CO2 + NADH + propanoyl-CoA in the system. 2-oxobutanoate dehydrogenase, encoded by PP_4187. PMID 3718468.

ferrichrome biosynthesis
- acetyl-CoA + N5-hydroxy-L-ornithine => coenzyme A + N5-acetyl-N5-hydroxy-L-ornithine in the system. N-hydroxyornithine acetyltransferase;N-hydroxyornithine: acetyl CoA N-transacetylase, encoded by PP_4245. PMID 16585778.

superpathway of L-aspartate and L-asparagine biosynthesis
- L-asparagine + H2O => ammonium + L-aspartate in the system. L-asparaginase (EC 3.5.1.38, 3.5.1.1), encoded by PP_2453.